# One carbon pool by folate - Trypanosoma brucei gambiense
KEGG pathway tbg00670
Organism: Trypanosoma brucei gambiense (Eukaryotes > Protists > Euglenozoa > Kinetoplasts)
The steps and any description are KEGG's general ones. This genome's genes are matched to them by orthology.
Class: Metabolism > Metabolism of cofactors and vitamins

[Reactions]
Tetrahydrofolate <=> 5,10-Methylenetetrahydrofolate. [Protein]-S8-aminomethyldihydrolipoyllysine + Tetrahydrofolate <=> Dihydrolipoylprotein + 5,10-Methylenetetrahydrofolate + Ammonia (R04125, EC 2.1.2.10). Catalysed by glycine cleavage system T protein (aminomethyltransferase): TbgDal_XI10860.
5,10-Methylenetetrahydrofolate <=> Dihydrofolate. dUMP + 5,10-Methylenetetrahydrofolate <=> Dihydrofolate + dTMP (R02101, EC 2.1.1.45). Catalysed by dihydrofolate reductase / thymidylate synthase: TbgDal_VII6360.
Dihydrofolate <=> Tetrahydrofolate. Tetrahydrofolate + NAD+ <=> Dihydrofolate + NADH + H+ (R00936, EC 1.5.1.3). Catalysed by dihydrofolate reductase / thymidylate synthase: TbgDal_VII6360.
Dihydrofolate <=> Tetrahydrofolate. Tetrahydrofolate + NADP+ <=> Dihydrofolate + NADPH + H+ (R00939, EC 1.5.1.3). Catalysed by dihydrofolate reductase / thymidylate synthase: TbgDal_VII6360.
5,10-Methenyltetrahydrofolate => Folinic acid. Folinic acid <=> 5,10-Methenyltetrahydrofolate + H2O (R02300, EC 2.1.2.10). Catalysed by glycine cleavage system T protein (aminomethyltransferase): TbgDal_XI10860.
10-Formyltetrahydrofolate => Tetrahydrofolate. L-Methionyl-tRNA + 10-Formyltetrahydrofolate <=> Tetrahydrofolate + N-Formylmethionyl-tRNA (R03940, EC 2.1.2.9). Catalysed by methionyl-tRNA formyltransferase: TbgDal_XI17350.
Folate => Tetrahydrofolate. Tetrahydrofolate + 2 NAD+ <=> Folate + 2 NADH + 2 H+ (R00937, EC 1.5.1.3). Catalysed by dihydrofolate reductase / thymidylate synthase: TbgDal_VII6360.
Folate => Tetrahydrofolate. Tetrahydrofolate + 2 NADP+ <=> Folate + 2 NADPH + 2 H+ (R00940, EC 1.5.1.3). Catalysed by dihydrofolate reductase / thymidylate synthase: TbgDal_VII6360.
Folate <=> Dihydrofolate. Dihydrofolate + NAD+ <=> Folate + NADH + H+ (R02235, EC 1.5.1.3). Catalysed by dihydrofolate reductase / thymidylate synthase: TbgDal_VII6360.
Folate <=> Dihydrofolate. Dihydrofolate + NADP+ <=> Folate + NADPH + H+ (R02236, EC 1.5.1.3). Catalysed by dihydrofolate reductase / thymidylate synthase: TbgDal_VII6360.

[Modules complete in this genome]
Methionine degradation (M00035)
Glycine cleavage system (M00621)
